One subsystem of AGORA2 Lactobacillus gasseri SJ 9E US, a genome-scale metabolic model of Lactobacillus gasseri SJ 9E US, version 2.01: 6 reactions and 5 genes.
Reactions are grouped by the subsystem they have in other AGORA2 strains.

reaction | equation | compartment | EC | gene rule | PMID
1-deoxy-D-xylulose 5-phosphate synthase | Glyceraldehyde 3-phosphate + proton + Pyruvate => Carbon dioxide + 1-deoxy-D-xylulose 5-phosphate | cytoplasm | 4.1.3.37 | 575603.3.1036.peg or 575603.3.1037.peg | -
Hexaprenyl-pyrophosphate-synthase | Farnesyl diphosphate + 3 Isopentenyl diphosphate => all-trans-Hexaprenyl diphosphate + 3 Diphosphate | cytoplasm | 2.5.1.83 | - | -
trans-hexaprenyltranstransferase | all-trans-Hexaprenyl diphosphate + Isopentenyl diphosphate => all-trans-Heptaprenyl diphosphate + Diphosphate | cytoplasm | 2.5.1.30 | - | -
all-trans-Heptaprenyltransferase | all-trans-Heptaprenyl diphosphate + Isopentenyl diphosphate => all-trans-Octaprenyl diphosphate + Diphosphate | cytoplasm | 2.5.1.90 | - | -
dimethylallyl-diphosphate:leachianone-G 2-dimethylallyltransferase | Dimethylallyl diphosphate + Leachianone G <=> Diphosphate + Sophoraflavanone G | cytoplasm | - | WP_031265945.1 or HMPREF0516_RS03965 | -
S-prenyl-L-cysteine:oxygen oxidoreductase | Water + O2 + Prenyl-L-cysteine => L-cysteine + Hydrogen peroxide + Prenal | cytoplasm | - | WP_003651693.1 | -

Genes: 575603.3.1036.peg, 575603.3.1037.peg, WP_031265945.1, HMPREF0516_RS03965, WP_003651693.1

Subsystem: Terpenoid backbone biosynthesis